L-threonine degradation III (to methylglyoxal) in an organism or community that the file does not name
Subsystem of Cecum.out.p_ctg.gfa.seq.fa.len.linear.fa.bin.852 (ParkinsonLab/ChickenGIT_modeling), a genome-scale metabolic model of an organism or community that the file does not name. It holds 4 reactions and 1 gene.

- H2O + O2 + Tyramine -> NH3 + H2O2 + 4-Hydroxyphenylacetaldehyde in the cytosol. Tyramine:oxygen oxidoreductase(deaminating)(flavin-containing) (EC 1.4.3.4, 1.4.3.9), encoded by sequence_2_516020_517087.
- H2O + O2 + Aminoacetone -> NH3 + H2O2 + 2-Oxopropanal in the cytosol. Aminoacetone:oxygen oxidoreductase(deaminating)(flavin-containing) (EC 1.4.3.4, 1.4.3.9), encoded by sequence_2_516020_517087.
- H2O + O2 + Phenethylamine -> NH3 + H2O2 + alpha-Tolualdehyde in the cytosol. Phenethylamine:oxygen oxidoreductase (deaminating) (EC 1.4.3.4, 1.4.3.9), encoded by sequence_2_516020_517087.
- H2O + O2 + Dopamine -> NH3 + H2O2 + Protocatechuatealdehyde in the cytosol. 4-(2-Aminoethyl)-1,2-benzenediol:oxygen oxidoreductase(deaminating)(flavin-containing) (EC 1.4.3.4, 1.4.3.9), encoded by sequence_2_516020_517087.